Degradation of aromatic compounds - Microvirgula aerodenitrificans
KEGG pathway maer01220
Organism: Microvirgula aerodenitrificans (Prokaryotes > Bacteria > Betaproteobacteria > Microvirgula)
Genes are placed on KEGG's reference pathway by orthology. The organism may not use every step.
Class: Pathway map

Microorganisms are known to be capable of degrading diverse chemical substances including man-made chemicals in the environment that are mostly aromatic compounds. This diagram illustrates combination patterns of reaction modules for biodegradation of aromatic compounds, consisting of three main types of ring dihydroxylation modules, followed by meta- or ortho-cleavage modules, together with an optional preprocessing module for converting methyl group to carboxyl group on the aromatic ring.

Reactions
- 2-Hydroxymuconate <=> gamma-Oxalocrotonate (R03966, EC 5.3.2.6). Catalysed by 4-oxalocrotonate tautomerase: DAI18_00395.
- 2-Hydroxy-5-methyl-cis,cis-muconate <=> 2-Oxo-5-methyl-cis-muconate (R05389, EC 5.3.2.6). Catalysed by 4-oxalocrotonate tautomerase: DAI18_00395.
- 5-Carboxymethyl-2-hydroxymuconate <=> 5-Carboxy-2-oxohept-3-enedioate (R04379, EC 5.3.3.10). Catalysed by 5-carboxymethyl-2-hydroxymuconate isomerase: DAI18_00905.
- 2-Carboxy-2,5-dihydro-5-oxofuran-2-acetate => 2-Oxo-2,3-dihydrofuran-5-acetate. 2-Carboxy-2,5-dihydro-5-oxofuran-2-acetate <=> 2-Oxo-2,3-dihydrofuran-5-acetate + CO2 (R03470, EC 4.1.1.44). Catalysed by 4-carboxymuconolactone decarboxylase: DAI18_13005.
- Phenol => 4-Hydroxybenzoate. 4-Hydroxybenzoate <=> Phenol + CO2 (R01238, EC 4.1.1.61). Catalysed by flavin prenyltransferase: DAI18_12150, DAI18_16745.
- 1-Hydroxymethylnaphthalene => 1-Naphthaldehyde. 1-Hydroxymethylnaphthalene + NAD+ <=> 1-Naphthaldehyde + NADH + H+ (R06917, EC 1.1.1.1). Catalysed by S-(hydroxymethyl)glutathione dehydrogenase / alcohol dehydrogenase: DAI18_07595; alcohol dehydrogenase: DAI18_10935.
- (2-Naphthyl)methanol => 2-Naphthaldehyde. (2-Naphthyl)methanol + NAD+ <=> 2-Naphthaldehyde + NADH + H+ (R06927, EC 1.1.1.1). Catalysed by S-(hydroxymethyl)glutathione dehydrogenase / alcohol dehydrogenase: DAI18_07595; alcohol dehydrogenase: DAI18_10935.
